One subsystem of Path2Models BMID000000140924, a genome-scale metabolic model of Thermoanaerobacter italicus (strain DSM 9252 / Ab9): 9 reactions and 11 genes.
The model assigns no subsystems; reactions are grouped by the KEGG pathway of their KEGG reaction, so a group may be only a fragment of its pathway. Arrows are two-way because the pipeline did not curate directions.

1. 5,10-Methylenetetrahydrofolate:glycine hydroxymethyltransferase, EC 2.1.2.1
   (6R)-5,10-methylenetetrahydrofolate + H2O + glycine <-> L-serine + (6S)-5,6,7,8-tetrahydrofolate  (intracellular)
   Genes: Thit_1812 or Thit_0253 or MetaCyc_GHTM_1868_MONOMER
   KEGG R00945

2. RXN-5341.c, EC 3.2.1.21
   H2O + linamarin <-> beta-D-glucose + 2-hydroxy-2-methylpropanenitrile  (intracellular)
   Genes: Thit_0198 or Thit_0319 or MetaCyc_GHTM_333_MONOMER
   KEGG R10040

3. RXN-9674.c, EC 3.2.1.21
   beta-D-glucose + (2R)-2-hydroxy-2-methylbutanenitrile <-> lotaustralin + H2O  (intracellular)
   Genes: Thit_0198 or Thit_0319 or MetaCyc_GHTM_333_MONOMER
   KEGG R10039

4. RXN-9588.c, EC 3.2.1.-, 3.2.1.21
   H2O + dhurrin <-> beta-D-glucose + (S)-4-hydroxymandelonitrile  (intracellular)
   Genes: Thit_0198 or Thit_0319
   KEGG R10035

5. amygdalin beta-glucosidase, EC 3.2.1.117, 3.2.1.21
   H2O + (R)-amygdalin <-> (R)-prunasin + D-glucopyranose  (intracellular)
   Genes: Thit_0198 or Thit_0319
   KEGG R02985

6. (R)-Prunasin beta-D-glucohydrolase, EC 3.2.1.118, 3.2.1.21
   H2O + (R)-prunasin <-> mandelonitrile + D-glucopyranose  (intracellular)
   Genes: Thit_0198 or Thit_0319
   KEGG R02558

7. Formamide amidohydrolase, EC 3.5.1.49
   formamide + H2O <-> NH4(+) + formate  (intracellular)
   Genes: MetaCyc_GHTM_1764_MONOMER
   KEGG R00524

8. L-aspartate:ammonia ligase (AMP-forming), EC 6.3.1.1, 6.3.5.4
   H(+) + diphosphate(3-) + AMP + L-asparagine zwitterion <-> NH4(+) + ATP + L-aspartate(1-)  (intracellular)
   Genes: Thit_0488 or Thit_0863 or MetaCyc_GHTM_894_MONOMER or MetaCyc_GHTM_505_MONOMER
   KEGG R00483

9. L-Asparagine amidohydrolase, EC 3.5.1.1, 3.5.1.38, 3.5.5.4
   NH4(+) + L-aspartate(1-) <-> L-asparagine zwitterion + H2O  (intracellular)
   Genes: Thit_0488 or Thit_0863
   KEGG R00485

Genes: Thit_1812, Thit_0253, MetaCyc_GHTM_1868_MONOMER, Thit_0198, Thit_0319, MetaCyc_GHTM_333_MONOMER, Thit_0488, Thit_0863, MetaCyc_GHTM_894_MONOMER, MetaCyc_GHTM_505_MONOMER, MetaCyc_GHTM_1764_MONOMER

Subsystem: Cyanoamino acid metabolism